One subsystem of KBase model GCF_000012145.1, a genome-scale metabolic model of Rickettsia felis Marseille-URRWFXCal2: 7 reactions and 3 genes.
The model file names no subsystems; reactions are grouped by the subsystem or pathway that their identifiers have in BiGG, VMH, KEGG or MetaCyc, so a group may be only a fragment of its pathway.

1. Acetyl-CoA:L-glutamate N-acetyltransferase, EC 2.3.1.1
   Acetyl-CoA + L-Glutamate → CoA + H+ + N-Acetyl-L-glutamate  (cytosol)
   Genes: RF_RS08155 and RF_RS05195

2. ATP:N-acetyl-L-glutamate 5-phosphotransferase, EC 2.7.2.8
   ATP + N-Acetyl-L-glutamate ⇌ ADP + n-acetylglutamyl-phosphate  (cytosol)
   Genes: RF_RS00465

3. L-glutamate 5-semialdehyde dehydratase (spontaneous)
   L-Glutamate5-semialdehyde → H2O + H+ + 1-Pyrroline-5-carboxylate  (cytosol)

4. L-Proline:NAD+ 5-oxidoreductase, EC 1.5.1.2
   NADH + 2 H+ + 1-Pyrroline-5-carboxylate → NAD + L-Proline  (cytosol)

5. L-Ornithine:2-oxo-acid aminotransferase, EC 2.6.1.13
   L-Glutamate + L-Glutamate5-semialdehyde → 2-Oxoglutarate + Ornithine  (cytosol)

6. L-ornithine carboxy-lyase (putrescine-forming), EC 4.1.1.17
   Ornithine + H+ → CO2 + Putrescine  (cytosol)

7. 2,3-diketo-5-methylthio-1-phosphopentane degradation reaction
   3 H2O + 2 NAD + 2,3-diketo5-methylthio-1-phosphopentane → 2 NADH + Phosphate + Formate + 4 H+ + 4-methylthio 2-oxobutyrate  (cytosol)

Genes: RF_RS08155, RF_RS05195, RF_RS00465

Subsystem: Arginine and proline metabolism